Cationic antimicrobial peptide (CAMP) resistance - Cupriavidus sp. P-10
KEGG pathway cupp01503
Organism: Cupriavidus sp. P-10 (Prokaryotes > Bacteria > Betaproteobacteria > Cupriavidus)
Genes are placed on KEGG's reference pathway by orthology. The organism may not use every step.
Only part of this genome's gene assignments is listed here.
Class: Human Diseases > Drug resistance: antimicrobial

[Interactions and regulation (reference wiring, genes placed by orthology)]
- CTP10_R55470 [cpxA] activates CTP10_R55480 [cpxR].
- CTP10_R55480 [cpxR] induces expression of CTP10_R22380 [degP]/CTP10_R35890 [degP] and CTP10_R10920 [PPIA].
- lpxA activates KDO2-lipid A.

[Genes]
- lpxA (CTP10_R17640): UDP-N-acetylglucosamine acyltransferase [K00677; EC 2.3.1.129]
- CTP10_R10920: peptidyl-prolyl cis-trans isomerase [K03767; EC 5.2.1.8]
- CTP10_R22380: serine protease Do [K04771; EC 3.4.21.107]
- CTP10_R35890: serine protease Do [K04771; EC 3.4.21.107]
- CTP10_R55470: two-component system, OmpR family, sensor histidine kinase CpxA [K07640; EC 2.7.13.3]
- CTP10_R55480: two-component system, OmpR family, response regulator CpxR [K07662]
- CTP10_R25410: outer membrane protein [K12340]
